MegaModel for ASV00033 from 4 GCFs (ModelSEED/ProjectNotebooks): Histidine metabolism
Organism: Bifidobacterium adolescentis ATCC 15703
10 reactions and 10 genes.
The model file names no subsystems; reactions are grouped by the subsystem or pathway that their identifiers have in BiGG, VMH, KEGG or MetaCyc, so a group may be only a fragment of its pathway.

1. histidinol dehydrogenase, EC 1.1.1.23
   L-Histidinol + Water + 2 Nicotinamide adenine dinucleotide -> 3 proton + L-histidine + 2 Nicotinamide adenine dinucleotide - reduced  (cytosol)
   Genes: 367928.6.1209_15.peg

2. L-histidinol:NAD+ oxidoreductase
   L-Histidinol + Nicotinamide adenine dinucleotide <-> L-Histidinal + proton + Nicotinamide adenine dinucleotide - reduced  (cytosol)
   Genes: 367928.17.peg.1216

3. L-histidinal:NAD+ oxidoreductase
   Water + L-Histidinal + Nicotinamide adenine dinucleotide -> 2 proton + L-histidine + Nicotinamide adenine dinucleotide - reduced  (cytosol)
   Genes: 367928.17.peg.1216

4. Phosphoribosylpyrophosphate Synthetase, EC 2.7.6.1
   ATP + alpha-D-Ribose 5-phosphate <-> AMP + proton + 5-Phospho-alpha-D-ribose 1-diphosphate  (cytosol)
   Genes: 367928.17.peg.971 or 367928.17.peg.1590

5. ATP phosphoribosyltransferase, EC 2.4.2.17
   ATP + 5-Phospho-alpha-D-ribose 1-diphosphate -> 1-(5-Phosphoribosyl)-ATP + Diphosphate  (cytosol)
   Genes: 367928.6.862_1.peg

6. phosphoribosyl-ATP pyrophosphatase, EC 3.6.1.31
   Water + 1-(5-Phosphoribosyl)-ATP -> proton + Diphosphate + 1-(5-Phosphoribosyl)-AMP  (cytosol)
   Genes: 367928.6.861_4.peg

7. phosphoribosyl-AMP cyclohydrolase, EC 3.5.4.19
   1-(5-Phosphoribosyl)-AMP + Water -> 1-(5-Phosphoribosyl)-5-[(5-phosphoribosylamino)methylideneamino]imidazole-4-carboxamide  (cytosol)
   Genes: 367928.6.855_5.peg

8. 1-(5-phosphoribosyl)-5-[(5-phosphoribosylamino)methylideneamino)imidazole-4-carboxamide isomerase, EC 5.3.1.16
   1-(5-Phosphoribosyl)-5-[(5-phosphoribosylamino)methylideneamino]imidazole-4-carboxamide <-> 5-[(5-phospho-1-deoxyribulos-1-ylamino)methylideneamino]-1-(5-phosphoribosyl)imidazole-4-carboxamide  (cytosol)
   Genes: 367928.6.1204_6.peg

9. Imidazole-glycerol-3-phosphate synthase, EC 2.4.2.-
   5-[(5-phospho-1-deoxyribulos-1-ylamino)methylideneamino]-1-(5-phosphoribosyl)imidazole-4-carboxamide + L-glutamine -> D-erythro-1-(Imidazol-4-yl)glycerol 3-phosphate + 5-Amino-1-(5-Phospho-D-ribosyl)imidazole-4-carboxamide + L-glutamate + proton  (cytosol)
   Genes: 367928.6.1205_7.peg

10. imidazoleglycerol-phosphate dehydratase, EC 4.2.1.19
   D-erythro-1-(Imidazol-4-yl)glycerol 3-phosphate -> Water + 3-(Imidazol-4-yl)-2-oxopropyl phosphate  (cytosol)
   Genes: 367928.6.1207_8.peg

Genes: 367928.6.862_1.peg, 367928.6.1209_15.peg, 367928.17.peg.1216, 367928.6.1205_7.peg, 367928.6.1207_8.peg, 367928.6.855_5.peg, 367928.6.861_4.peg, 367928.6.1204_6.peg, 367928.17.peg.971, 367928.17.peg.1590